Nucleotide metabolism in an organism or community that the file does not name
Subsystem of Model Exported from COBRA Toolbox (emilpaulitz/PCM), a genome-scale metabolic model of an organism or community that the file does not name. It holds 38 reactions and 50 genes.

reaction | equation | compartment | EC | gene rule | PMID
R01083: N6-(1,2-dicarboxyethyl)AMP AMP-lyase (fumarate-forming) | adenylo-succinate → Adenosine 5-monophosphate + Fumarate | chloroplast | 4.3.2.2 | LOC112287035 | -
R00127: ATP:AMP phosphotransferase | Adenosine 5-triphosphate + Adenosine 5-monophosphate ⇌ 2 Adenosine 5-diphosphate | chloroplast | 2.7.4.3 | LOC112278464 or LOC112283256 | -
R00331: ATP:nucleoside-diphosphate phosphotransferase | Adenosine 5-triphosphate + H+, proton + NDP ⇌ Adenosine 5-diphosphate + Nucleoside triphosphate | chloroplast | 2.7.4.6 | LOC112289340 or LOC112290442 or lcl_NC_037268.1_prot_XP_024398553.1_1052 | -
R00722: ATP:IDP phosphotransferase | Adenosine 5-triphosphate + H+, proton + IDP ⇌ Adenosine 5-diphosphate + ITP | chloroplast | 2.7.4.6 | LOC112289340 or LOC112290442 or lcl_NC_037268.1_prot_XP_024398553.1_1052 | -
R00158: ATP:UMP phosphotransferase | Adenosine 5-triphosphate + Uridine 5-phosphate ⇌ Adenosine 5-diphosphate + Uridine diphosphate | chloroplast | 2.7.4.14, 2.7.4.22 | LOC112272960 or LOC112275490 | -
R01547: ATP:dAMP phosphotransferase | Adenosine 5-triphosphate + dAMP ⇌ Adenosine 5-diphosphate + dADP | chloroplast | 2.7.4.3 | LOC112278464 or LOC112283256 | -
R02093: ATP:dTDP phosphotransferase | Adenosine 5-triphosphate + H+, proton + dTDP ⇌ Adenosine 5-diphosphate + dTTP | chloroplast | 2.7.4.6 | LOC112289340 or LOC112290442 or lcl_NC_037268.1_prot_XP_024398553.1_1052 | -
R02326: ATP:dCDP phosphotransferase | Adenosine 5-triphosphate + H+, proton + dCDP ⇌ Adenosine 5-diphosphate + dCTP | chloroplast | 2.7.4.6 | LOC112289340 or LOC112290442 or lcl_NC_037268.1_prot_XP_024398553.1_1052 | -
R02331: ATP:dUDP phosphotransferase | Adenosine 5-triphosphate + dUDP ⇌ Adenosine 5-diphosphate + dUTP | chloroplast | 2.7.4.6 | LOC112289340 or LOC112290442 or lcl_NC_037268.1_prot_XP_024398553.1_1052 | -
R03530: ATP:dIDP phosphotransferase | Adenosine 5-triphosphate + H+, proton + dIDP ⇌ Adenosine 5-diphosphate + dITP | chloroplast | 2.7.4.6 | LOC112289340 or LOC112290442 or lcl_NC_037268.1_prot_XP_024398553.1_1052 | -
R00332: ATP:GMP phosphotransferase | Adenosine 5-triphosphate + GMP ⇌ Adenosine 5-diphosphate + Guanosine diphosphate + 2 H+, proton | chloroplast | 2.7.4.8 | - | -
R00512: ATP:CMP phosphotransferase | Adenosine 5-triphosphate + Cytidine 5-monophosphate ⇌ Adenosine 5-diphosphate + CDP | chloroplast | 2.7.4.14, 2.7.4.25 | - | -
R00570: ATP:CDP phosphotransferase | Adenosine 5-triphosphate + CDP → Adenosine 5-diphosphate + Cytidine triphosphate | chloroplast | 2.7.4.6 | LOC112289340 or LOC112290442 or lcl_NC_037268.1_prot_XP_024398553.1_1052 | -
R01857: ATP:dGDP phosphotransferase | Adenosine 5-triphosphate + H+, proton + dGDP → Adenosine 5-diphosphate + dGTP | chloroplast | 2.7.4.6 | LOC112289340 or LOC112290442 or lcl_NC_037268.1_prot_XP_024398553.1_1052 | -
R01130: IMP:NAD+ oxidoreductase | H2O, water + NAD+ + H+, proton + Inosine 5-Monophosphate ⇌ NADH + Xanthosine 5'-phosphate | chloroplast | 1.1.1.205 | - | -
R01230: xanthosine-5'-phosphate:ammonia ligase (AMP-forming) | Adenosine 5-triphosphate + Ammonia + Xanthosine 5'-phosphate → Diphosphate, Pyrophosphate + Adenosine 5-monophosphate + 2 H+, proton + GMP | chloroplast | 6.3.5.2 | - | -
R00181: AMP aminohydrolase | H2O, water + Adenosine 5-monophosphate + H+, proton → Ammonia + Inosine 5-Monophosphate | chloroplast | 3.5.4.17, 3.5.4.6 | Potri.006G102000 or Potri.016G119300 or Potri.010G034800 | -
R00966: UMP:diphosphate phospho-alpha-D-ribosyltransferase | Diphosphate, Pyrophosphate + Uridine 5-phosphate ⇌ Uracil + 5-Phosphoribosyl 1-pyrophosphate | chloroplast | 2.4.2.9 | LOC112286473 | -
R02100: dUTP nucleotidohydrolase | H2O, water + H+, proton + dUTP → Diphosphate, Pyrophosphate + dUMP | chloroplast | 3.6.1.23 | unknown gene | -
R01560: adenosine aminohydrolase | H2O, water + H+, proton + Adenosine → Ammonia + Inosine | chloroplast | 3.5.4.4 | Potri.011G000100 | -
R01863: inosine:phosphate alpha-D-ribosyltransferase | Orthophosphate + 2 H+, proton + Inosine → alpha-D-Ribose 1-phosphate + Hypoxanthine | chloroplast | 2.4.2.1 | Potri.001G272700 or Potri.015G038800 or Potri.006G095000 or Potri.005G239900 or Potri.003G126800 or Potri.012G047600 or Potri.001G464400 or Potri.002G167800 or Potri.016G107300 or Potri.009G040200 or Potri.001G104600 or Potri.003G125400 or Potri.016G109300 or Potri.001G272800 or Potri.001G106100 or Potri.011G162500 or Potri.016G033200 or Potri.001G246900 or Potri.009G067200 or Potri.014G094900 or Potri.002G021800 or Potri.009G067100 or Potri.006G035400 | -
R01561: adenosine:phosphate alpha-D-ribosyltransferase | Orthophosphate + 2 H+, proton + Adenosine ⇌ Adenine + alpha-D-Ribose 1-phosphate | chloroplast | 2.4.2.1 | Potri.001G272700 or Potri.015G038800 or Potri.006G095000 or Potri.005G239900 or Potri.003G126800 or Potri.012G047600 or Potri.001G464400 or Potri.002G167800 or Potri.016G107300 or Potri.009G040200 or Potri.001G104600 or Potri.003G125400 or Potri.016G109300 or Potri.001G272800 or Potri.001G106100 or Potri.011G162500 or Potri.016G033200 or Potri.001G246900 or Potri.009G067200 or Potri.014G094900 or Potri.002G021800 or Potri.009G067100 or Potri.006G035400 | -
R01770: inosine ribohydrolase | H2O, water + Inosine → D-Ribose + Hypoxanthine | chloroplast | 3.2.2.1, 3.2.2.2 | Potri.007G144600 or Potri.013G028500 or Potri.010G027000 or Potri.008G197400 or Potri.008G197500 | -
R01878: cytidine aminohydrolase | H2O, water + H+, proton + Cytidine → Ammonia + Uridine | chloroplast | 3.5.4.5 | Potri.006G150600 or Potri.018G066400 | -
R00964: ATP:uridine 5'-phosphotransferase | Adenosine 5-triphosphate + Uridine → Adenosine 5-diphosphate + H+, proton + Uridine 5-phosphate | chloroplast | 2.7.1.213, 2.7.1.48 | lcl_NC_037267.1_prot_XP_024396829.1_447 or lcl_NC_037267.1_prot_XP_024396830.1_448 or lcl_NC_037267.1_prot_XP_024396831.1_449 or lcl_NC_037267.1_prot_XP_024396832.1_450 or lcl_NC_037267.1_prot_XP_024396833.1_451 | -
R11635: UTP:formate 2'-oxidoreductase | Formate + Uridine triphosphate + H+, proton → H2O, water + CO2, carbon dioxide + dUTP | chloroplast | 1.1.98.6 | - | -
R00087: ATP pyrophosphohydrolase | H2O, water + Adenosine 5-triphosphate → Diphosphate, Pyrophosphate + Adenosine 5-monophosphate + H+, proton | chloroplast | - | - | -
R02147: guanosine:phosphate alpha-D-ribosyltransferase | Orthophosphate + 2 H+, proton + Guanosine → alpha-D-Ribose 1-phosphate + Guanine | chloroplast | 2.4.2.1, 2.4.2.15 | Potri.001G272700 or Potri.015G038800 or Potri.006G095000 or Potri.005G239900 or Potri.003G126800 or Potri.012G047600 or Potri.001G464400 or Potri.002G167800 or Potri.016G107300 or Potri.009G040200 or Potri.001G104600 or Potri.003G125400 or Potri.016G109300 or Potri.001G272800 or Potri.001G106100 or Potri.011G162500 or Potri.016G033200 or Potri.001G246900 or Potri.009G067200 or Potri.014G094900 or Potri.002G021800 or Potri.009G067100 or Potri.006G035400 | -
R01228: ATP:guanosine 5'-phosphotransferase | Adenosine 5-triphosphate + H+, proton + Guanosine → Adenosine 5-diphosphate + GMP | chloroplast | 2.7.1.73 | - | -
R02485: deoxycytidine aminohydrolase | H2O, water + H+, proton + Deoxycytidine → Ammonia + Deoxyuridine | chloroplast | 3.5.4.5 | Potri.006G150600 or Potri.018G066400 | -
R01663: dCMP aminohydrolase | H2O, water + H+, proton + dCMP → Ammonia + dUMP | chloroplast | 3.5.4.12 | Potri.012G097800 or Potri.015G096400 | -
R02325: dCTP aminohydrolase | H2O, water + dCTP → Ammonia + 3 H+, proton + dUTP | chloroplast | 3.5.4.13 | - | -
R00968: GTP:uridine 5'-phosphotransferase | Guanosine triphosphate + Uridine → Guanosine diphosphate + H+, proton + Uridine 5-phosphate | chloroplast | 2.7.1.48 | lcl_NC_037267.1_prot_XP_024396829.1_447 or lcl_NC_037267.1_prot_XP_024396830.1_448 or lcl_NC_037267.1_prot_XP_024396831.1_449 or lcl_NC_037267.1_prot_XP_024396832.1_450 or lcl_NC_037267.1_prot_XP_024396833.1_451 | -
R00330: ATP:GDP phosphotransferase | Adenosine 5-triphosphate + Guanosine diphosphate → Adenosine 5-diphosphate + Guanosine triphosphate | chloroplast | 2.7.4.6 | LOC112289340 or LOC112290442 or lcl_NC_037268.1_prot_XP_024398553.1_1052 | -
R00517: GTP:cytidine 5'-phosphotransferase | Guanosine triphosphate + Cytidine → Guanosine diphosphate + Cytidine 5-monophosphate + H+, proton | chloroplast | 2.7.1.48 | lcl_NC_037267.1_prot_XP_024396829.1_447 or lcl_NC_037267.1_prot_XP_024396830.1_448 or lcl_NC_037267.1_prot_XP_024396831.1_449 or lcl_NC_037267.1_prot_XP_024396832.1_450 or lcl_NC_037267.1_prot_XP_024396833.1_451 | -
R01137: ATP:dADP phosphotransferase | Adenosine 5-triphosphate + dADP → Adenosine 5-diphosphate + dATP | chloroplast | 2.7.4.6 | LOC112289340 or LOC112290442 or lcl_NC_037268.1_prot_XP_024398553.1_1052 | -
R00156: ATP:UDP phosphotransferase | Adenosine 5-triphosphate + Uridine diphosphate → Adenosine 5-diphosphate + Uridine triphosphate | chloroplast | 2.7.4.6 | LOC112289340 or LOC112290442 or lcl_NC_037268.1_prot_XP_024398553.1_1052 | -
R00513: ATP:cytidine 5'-phosphotransferase | Adenosine 5-triphosphate + Cytidine → Adenosine 5-diphosphate + Cytidine 5-monophosphate + H+, proton | chloroplast | 2.7.1.213, 2.7.1.48 | lcl_NC_037267.1_prot_XP_024396829.1_447 or lcl_NC_037267.1_prot_XP_024396830.1_448 or lcl_NC_037267.1_prot_XP_024396831.1_449 or lcl_NC_037267.1_prot_XP_024396832.1_450 or lcl_NC_037267.1_prot_XP_024396833.1_451 | -